Reactions with no subsystem in Mycobacterium tuberculosis KZN 605
Subsystem of Path2Models BMID000000142107, a genome-scale metabolic model of Mycobacterium tuberculosis KZN 605. It holds 20 reactions and 51 genes.

reaction | equation | compartment | EC | gene rule | PMID
MNXR56677_i: succinate:acceptor oxidoreductase | AH2 + fumarate(2-) <=> succinate(2-) + an oxidized electron acceptor | intracellular | 1.3.99.1 | TBXG_000250 or TBXG_000251 or TBXG_002404 or TBXG_002405 or TBXG_002406 or TBXG_002407 or TBXG_003345 or TBXG_003346 or TBXG_003347 or TBXG_003348 | -
MNXR15807_i: O3-acetyl-L-serine:thiosulfate 2-amino-2-carboxyethyltransferase (reducing, L-cysteine-forming) | H(+) + thioredoxin + trioxidosulfanidosulfate(1-) + O-acetyl-L-serine zwitterion <=> thioredoxin disulfide + acetate + L-cysteine zwitterion + HSO(3)(-) | intracellular | 2.5.1.47, 2.5.1.49, 4.2.99.8 | TBXG_002622 or TBXG_003121 or TBXG_003697 or TBXG_003369 | -
MNXR1171_i: citrate oxaloacetate-lyase (forming acetate from the pro-S carboxymethyl group of citrate) | citrate <=> acetate + oxaloacetate | intracellular | 4.1.3.6 | TBXG_000884 or TBXG_001460 or TBXG_002832 or TBXG_003071 or TBXG_003078 | -
MNXR4427_i: methanol:hydrogen-peroxide oxidoreductase | 2 H2O + formaldehyde <=> methanol + hydrogen peroxide | intracellular | 1.11.1.21, 1.11.1.6, 1.11.1.7 | TBXG_002065 | -
MNXR14767_i: Cystathionine L-homocysteine-lyase (deaminating) | H2O + cystathionine <=> homocysteine zwitterion + NH4(+) + pyruvate | intracellular | 4.4.1.8 | TBXG_000075 or TBXG_001673 | -
MNXR56370_i: 2-Acetolactate pyruvate-lyase (carboxylating) | pyruvate + 2-Hydroxyethyl-ThPP <=> H(+) + 2-acetyllactate + Thiamine diphosphate | intracellular | 2.2.1.6 | TBXG_000957 or TBXG_000958 or TBXG_002156 or TBXG_003489 or TBXG_003524 | -
MNXR4132_i: pyruvate:NAD+ 2-oxidoreductase (CoA-acetylating) | CoA + pyruvate + NAD(+) <=> NADH(2-) + CO(2) + acetyl-CoA(4-) | intracellular | 1.2.1.-, 1.2.1.51, 1.2.4.1, 1.8.1.4, 2.3.1.12 | TBXG_000462 or TBXG_000803 or TBXG_001461 or TBXG_001462 or TBXG_001463 or TBXG_001721 or TBXG_003126 or TBXG_003331 | -
MNXR48676_i: Acetyl-CoA:carbon-dioxide ligase (ADP-forming) | acetyl-CoA(4-) + Carboxybiotin-carboxyl-carrier protein <=> malonyl-CoA(5-) + Holo-[carboxylase] | intracellular | 6.4.1.2 | TBXG_003064 or TBXG_001457 or TBXG_003313 | -
MNXR48675_i: biotin-carboxyl-carrier-protein:carbon-dioxide ligase (ADP-forming) | ATP + bicarbonate + Holo-[carboxylase] <=> Carboxybiotin-carboxyl-carrier protein + ADP + phosphate | intracellular | 6.3.4.14 | TBXG_001457 or TBXG_003313 or TBXG_003064 | -
R10219_i: Tetrahydrosarcinapterin + Acetyl-CoA <=> 5-Methyl-H4SPT + CoA + CO | 5,6,7,8-tetrahydrosarcinapterin + acetyl-CoA(4-) <=> 5-methyltetrahydrosarcinapterin(4-) + CoA + carbon monoxide(1+) | intracellular | 2.3.1.- | TBXG_000375 or TBXG_000376 or TBXG_000377 | -
MNXR595_i: 2-Oxoglutarate dehydrogenase complex | CoA + 2-oxoglutarate + NAD(+) <=> NADH(2-) + CO(2) + succinyl-CoA(5-) | intracellular | 1.2.1.52, 1.2.4.2, 1.8.1.4, 2.3.1.61 | TBXG_000462 or TBXG_000803 or TBXG_001504 or TBXG_001505 or TBXG_001748 or TBXG_003331 | -
MNXR48458_i: 2-oxoglutarate:[dihydrolipoyllysine-residue succinyltransferase]-lipoyllysine 2-oxidoreductase (decarboxylating, acceptor-succinylating) | 2 H(+) + 2-oxoglutarate + Enzyme N6-(lipoyl)lysine <=> CO(2) + [Dihydrolipoyllysine-residue succinyltransferase] S-succinyldihydrolipoyllysine | intracellular | 1.2.4.2 | TBXG_000462 or TBXG_000803 or TBXG_001504 or TBXG_001505 or TBXG_001748 or TBXG_003331 | -
MNXR5662_i: RXN-13158.c | NAD(+) + (2R,3S)-3-isopropylmalate(2-) <=> NADH(2-) + CO(2) + 4-methyl-2-oxopentanoate | intracellular | 1.1.1.85 | TBXG_000965 | -
MNXR2968_i: L-Histidinol:NAD+ oxidoreductase | 3 H(+) + 2 NADH(2-) + L-histidine zwitterion <=> L-histidinol(1+) + H2O + 2 NAD(+) | intracellular | 1.1.1.23 | TBXG_002377 | -
MNXR30608_i: citrate hydroxymutase | isocitrate(3-) <=> citrate | intracellular | 4.2.1.3 | TBXG_002485 | -
MNXR33709_i: L-Lysine:2-oxoglutarate 6-aminotransferase | 2-oxoglutarate + L-lysinium(1+) <=> allysine zwitterion + L-glutamate | intracellular | 2.6.1.36 | TBXG_003318 | -
MNXR6217_i: 3-isopropylmalate dehydratase | (2S)-2-isopropylmalate(2-) <=> (2R,3S)-3-isopropylmalate(2-) | intracellular | 4.2.1.33 | TBXG_000972 or TBXG_000973 | -
BIOMASS_REACTION | glycine + L-tyrosine zwitterion + L-aspartate(1-) + L-lysinium(1+) + L-threonine zwitterion + L-isoleucine zwitterion + L-leucine zwitterion + L-valine zwitterion + L-argininium(1+) + L-asparagine zwitterion + glutamate(1-) + L-glutamine zwitterion + L-proline + L-histidine zwitterion + L-alanine zwitterion + L-serine + L-cysteine zwitterion + L-methionine zwitterion + L-phenylalanine + L-tryptophan zwitterion + AMP + GMP(3-) + CMP + UMP(2-) + dAMP + dGMP(2-) + dCMP(2-) + dTMP + glycogen + ATP => ADP + phosphate + biomass | biomass | - | - | -
MNXR17319_i: R07465 | 2-iminoacetate + C15815 + L-tyrosine zwitterion <=> 4-methyl-5-(2-phosphonatooxyethyl)thiazole(2-) | intracellular | - | TBXG_000416 | -
MNXR17318_i: R07464 | 4-methyl-5-(2-phosphonatooxyethyl)thiazole(2-) <=> C15815 + 1-deoxy-D-xylulose 5-phosphate(2-) + L-tyrosine zwitterion | intracellular | - | TBXG_000416 | -

Genes: TBXG_000250, TBXG_000251, TBXG_002404, TBXG_002405, TBXG_002406, TBXG_002407, TBXG_003345, TBXG_003346, TBXG_003347, TBXG_003348, TBXG_000884, TBXG_001460, TBXG_002832, TBXG_003071, TBXG_003078, TBXG_001457, TBXG_003313, TBXG_003064, TBXG_002622, TBXG_003121, TBXG_003697, TBXG_003369, TBXG_000957, TBXG_000958, TBXG_002156, TBXG_003489, TBXG_003524, TBXG_002065, TBXG_000416, TBXG_000075, TBXG_001673, TBXG_002485, TBXG_003318, TBXG_000462, TBXG_000803, TBXG_001461, TBXG_001462, TBXG_001463, TBXG_001721, TBXG_003126, TBXG_003331, TBXG_001504, TBXG_001505, TBXG_001748, TBXG_000375, TBXG_000376, TBXG_000377, TBXG_000965, TBXG_000972, TBXG_000973, TBXG_002377